Purine metabolism in Faecalibacterium sp. An122
Subsystem of 1965551.0 (lanl/friendlyNets), a genome-scale metabolic model of Faecalibacterium sp. An122. It holds 59 reactions and 36 genes.
The model file names no subsystems; reactions are grouped by the subsystem or pathway that their identifiers have in BiGG, VMH, KEGG or MetaCyc, so a group may be only a fragment of its pathway.

1. XTP pyrophosphohydrolase, EC 3.6.1.-, 3.6.1.19, 3.6.1.66
   XTP + H2O => XMP + PPi + 2 H+  (cytosol)
   Genes: WP_087364170.1

2. Xanthosine-5'-phosphate:L-glutamine amido-ligase (AMP-forming), EC 6.3.5.2
   H2O + ATP + L-Glutamine + XMP => PPi + AMP + L-Glutamate + 3 H+ + GMP  (cytosol)
   Genes: WP_087381618.1 or WP_087383824.1 or WP_002576329.1 or WP_087381618.1

3. Guanosine 5'-monophosphate phosphohydrolase, EC 3.1.3.5
   GMP + H2O => Guanosine + Phosphate  (cytosol)
   Genes: WP_087385409.1

4. guanosine:phosphate alpha-D-ribosyltransferase, EC 2.4.2.1, 2.4.2.15
   Phosphate + Guanosine <=> Guanine + Ribose 1-phosphate  (cytosol)
   Genes: WP_087246753.1 or WP_087365738.1

5. GMP:diphosphate 5-phospho-alpha-D-ribosyltransferase, EC 2.4.2.22, 2.4.2.7, 2.4.2.8
   PRPP + Guanine => PPi + H+ + GMP  (cytosol)
   Genes: WP_087382693.1

6. ATP:GMP phosphotransferase, EC 2.7.4.8
   ATP + H+ + GMP <=> ADP + GDP  (cytosol)
   Genes: WP_087385552.1

7. Deoxyguanosine:orthophosphate ribosyltransferase, EC 2.4.2.1, 2.4.2.4
   Phosphate + Deoxyguanosine <=> Guanine + deoxyribose-1-phosphate  (cytosol)
   Genes: WP_087246753.1 or WP_087365738.1

8. Deoxyadenosine:orthophosphate ribosyltransferase, EC 2.4.2.1
   Deoxyadenosine + Phosphate <=> Adenine + deoxyribose-1-phosphate  (cytosol)
   Genes: WP_087246753.1 or WP_087365738.1

9. AMP:diphosphate phospho-D-ribosyltransferase, EC 2.4.2.7, 2.4.2.8
   PRPP + Adenine => PPi + AMP + H+  (cytosol)
   Genes: WP_087248507.1

10. Adenosine:phosphate alpha-D-ribosyltransferase, EC 2.4.2.1
   Phosphate + Adenosine <=> Adenine + Ribose 1-phosphate  (cytosol)
   Genes: WP_087246753.1 or WP_087365738.1

11. inosine:phosphate alpha-D-ribosyltransferase, EC 2.4.2.1, 2.4.2.15
   Phosphate + Inosine <=> Ribose 1-phosphate + HYXN  (cytosol)
   Genes: WP_087246753.1 or WP_087365738.1

12. IMP:diphosphate phospho-D-ribosyltransferase, EC 2.4.2.8
   PRPP + HYXN => PPi + H+ + IMP  (cytosol)
   Genes: WP_087382693.1

13. IMP:L-aspartate ligase (GDP-forming), EC 6.3.4.4
   GTP + L-Aspartate + IMP => Phosphate + GDP + 2 H+ + Adenylosuccinate  (cytosol)
   Genes: WP_087246289.1

14. N6-(1,2-dicarboxyethyl)AMP AMP-lyase (fumarate-forming), EC 4.3.2.2
   Adenylosuccinate <=> AMP + Fumarate  (cytosol)
   Genes: WP_087365865.1 or WP_087365865.1

15. 1-(5'-Phosphoribosyl)-5-amino-4-(N-succinocarboxamide)-imidazole AMP-lyase, EC 4.3.2.2
   SAICAR <=> H+ + Fumarate + AICAR  (cytosol)
   Genes: WP_087365865.1

16. 1-(5'-Phosphoribosyl)-5-amino-4-imidazolecarboxamide:pyrophosphate phosphoribosyltransferase, EC 2.4.2.7
   AICAR + PPi + H+ <=> 5-Amino-4-imidazolecarboxyamide + PRPP  (cytosol)
   Genes: WP_087248507.1

17. 5-phosphoribosylamine:diphosphate phospho-alpha-D-ribosyltransferase (glutamate-amidating), EC 2.4.2.14
   H2O + L-Glutamine + PRPP => 5-Phosphoribosylamine + PPi + L-Glutamate + H+  (cytosol)
   Genes: WP_087385233.1

18. 5-Phospho-D-ribosylamine:glycine ligase (ADP-forming), EC 6.3.4.13
   ATP + Glycine + 5-Phosphoribosylamine => ADP + Phosphate + H+ + GAR  (cytosol)
   Genes: WP_087385237.1

19. 10-Formyltetrahydrofolate:5'-phosphoribosylglycinamide formyltransferase, EC 2.1.2.2
   10-Formyltetrahydrofolate + GAR <=> H+ + Tetrahydrofolate + N-Formyl-GAR  (cytosol)
   Genes: WP_087247545.1

20. 10-Formyltetrahydrofolate:5'-phosphoribosyl-5-amino-4-imidazolecarboxamide formyltransferase, EC 2.1.2.3
   10-Formyltetrahydrofolate + AICAR <=> Tetrahydrofolate + FAICAR  (cytosol)
   Genes: WP_087365856.1

21. IMP 1,2-hydrolase (decyclizing), EC 2.1.2.3, 3.5.4.10
   H2O + IMP <=> FAICAR  (cytosol)
   Genes: WP_087385235.1

22. 5'-Phosphoribosylformylglycinamide:L-glutamine amido-ligase (ADP-forming), EC 6.3.5.3
   H2O + ATP + L-Glutamine + N-Formyl-GAR => ADP + Phosphate + L-Glutamate + H+ + 5'-Phosphoribosylformylglycinamidine  (cytosol)
   Genes: WP_087385239.1 and WP_087385239.1

23. 2-(Formamido)-N1-(5-phosphoribosyl)acetamidine cyclo-ligase (ADP-forming), EC 6.3.3.1
   5'-Phosphoribosylformylglycinamidine + ATP => AIR + ADP + Phosphate + H+  (cytosol)
   Genes: WP_087247547.1

24. XMP:pyrophosphate phosphoribosyltransferase, EC 2.4.2.22, 2.4.2.8
   PRPP + XAN => PPi + H+ + XMP  (cytosol)
   Genes: WP_087246193.1

25. Xanthosine 5'-phosphate phosphohydrolase, EC 3.1.3.5
   H2O + XMP => Xanthosine + Phosphate  (cytosol)
   Genes: WP_087385409.1

26. Xanthosine:orthophosphate ribosyltransferase, EC 2.4.2.-, 2.4.2.1
   Phosphate + Xanthosine <=> XAN + Ribose 1-phosphate  (cytosol)
   Genes: WP_087246753.1 or WP_087365738.1

27. hypoxanthine:NAD+ oxidoreductase, EC 1.17.1.4
   NAD + H2O + HYXN <=> NADH + XAN + H+  (cytosol)
   Genes: WP_087246928.1

28. xanthine:NAD+ oxidoreductase, EC 1.1.1.204, 1.17.1.4
   H2O + NAD + XAN => Urate + NADH + H+  (cytosol)
   Genes: WP_087246928.1

29. IMP:NAD+ oxidoreductase, EC 1.1.1.205
   H2O + NAD + IMP <=> NADH + H+ + XMP  (cytosol)
   Genes: WP_087245626.1

30. Inosine 5'-monophosphate phosphohydrolase, EC 3.1.3.5, 3.1.3.99
   H2O + IMP => Phosphate + Inosine  (cytosol)
   Genes: WP_087385409.1

31. Deoxyinosine:orthophosphate ribosyltransferase, EC 2.4.2.1, 2.4.2.4
   Deoxyinosine + Phosphate <=> HYXN + deoxyribose-1-phosphate  (cytosol)
   Genes: WP_087246753.1 or WP_087365738.1

32. guanosine-3',5'-bis(diphosphate) 3'-diphosphohydrolase, EC 3.1.7.2
   Guanosine 3',5'-bis(diphosphate) + H2O => GDP + PPi  (cytosol)
   Genes: WP_087384439.1

33. Inosine 5'-triphosphate pyrophosphohydrolase, EC 3.6.1.-, 3.6.1.19, 3.6.1.8
   ITP + H2O => PPi + 2 H+ + IMP  (cytosol)
   Genes: WP_087364170.1

34. ATP:AMP phosphotransferase, EC 2.7.4.3
   ATP + AMP + H+ <=> 2 ADP  (cytosol)
   Genes: WP_087246334.1

35. 2'-Deoxyguanosine 5'-triphosphate:oxydized-thioredoxin 2'-oxidoreductase, EC 1.17.4.2
   GTP + trdrd => H2O + dGTP + trdox  (cytosol)
   Genes: WP_087248276.1

36. dGTP:pyruvate 2-O-phosphotransferase, EC 2.7.1.40
   dGTP + Pyruvate <=> dGDP + Phosphoenolpyruvate + H+  (cytosol)
   Genes: WP_087385468.1 or WP_087385106.1

37. dATP:pyruvate 2-O-phosphotransferase, EC 2.7.1.40
   Pyruvate + dATP <=> Phosphoenolpyruvate + H+ + dADP  (cytosol)
   Genes: WP_087385468.1 or WP_087385106.1

38. ATP:dAMP phosphotransferase, EC 2.7.4.11, 2.7.4.3
   dAMP + ATP + H+ <=> ADP + dADP  (cytosol)
   Genes: WP_087246334.1

39. ATP:(d)GMP phosphotransferase, EC 2.7.4.12, 2.7.4.8
   ATP + H+ + dGMP <=> ADP + dGDP  (cytosol)
   Genes: WP_087385552.1

40. 2'-Deoxyguanosine 5'-triphosphate diphosphohydrolase, EC 3.6.1.-, 3.6.1.19
   H2O + dGTP => PPi + 2 H+ + dGMP  (cytosol)
   Genes: WP_087384450.1

41. 2'-Deoxyguanosine 5'-monophosphate phosphohydrolase, EC 3.1.3.5
   dGMP + H2O => Deoxyguanosine + Phosphate  (cytosol)
   Genes: WP_087385409.1

42. Adenosine 5'-monophosphate phosphohydrolase, EC 3.1.3.5
   H2O + AMP => Adenosine + Phosphate  (cytosol)
   Genes: WP_087385409.1

43. 5-carboxyamino-1-(5-phospho-D-ribosyl)imidazole carboxymutase, EC 5.4.99.18
   5-phosphoribosyl-5-carboxyaminoimidazole <=> 5'-Phosphoribosyl-4-carboxy-5-aminoimidazole  (cytosol)
   Genes: WP_087247551.1

44. 1-(5-Phosphoribosyl)-5-amino-4-carboxyimidazole:L-aspartate ligase (ADP-forming), EC 6.3.2.6
   5'-Phosphoribosyl-4-carboxy-5-aminoimidazole + ATP + L-Aspartate => SAICAR + ADP + Phosphate + H+  (cytosol)
   Genes: WP_087364075.1

45. ADPribose ribophosphohydrolase, EC 3.6.1.-, 3.6.1.13, 3.6.1.21
   ADPribose + H2O => AMP + 2 H+ + ribose-5-phosphate  (cytosol)
   Genes: WP_087246820.1

46. GTP:pyruvate 2-O-phosphotransferase, EC 2.7.1.40
   Pyruvate + GTP => GDP + Phosphoenolpyruvate + H+  (cytosol)
   Genes: WP_087385468.1 or WP_087385106.1

47. ATP:GTP 3'-diphosphotransferase, EC 2.7.6.5
   ATP + GTP => Guanosine 5'-triphosphate,3'-diphosphate + AMP + 2 H+  (cytosol)
   Genes: WP_087384439.1

48. ATP diphosphate-lyase (cyclizing; 3',5'-cyclic-AMP-forming), EC 4.6.1.1
   ATP => cAMP + PPi + H+  (cytosol)
   Genes: WP_087385786.1

49. 2',3'-Cyclic AMP 3'-nucleotidohydrolase, EC 3.1.4.16
   2',3'-Cyclic AMP + H2O => 3'-AMP + H+  (cytosol)
   Genes: WP_242956886.1

50. 2',3'-Cyclic GMP 3'-nucleotidohydrolase, EC 3.1.4.16
   2',3'-Cyclic GMP + H2O => Gp + H+  (cytosol)
   Genes: WP_242956886.1

51. GTP phosphohydrolase (vesicle-releasing), EC 3.6.1.15, 3.6.1.5, 3.6.5.1
   H2O + GTP => Phosphate + GDP + H+  (cytosol)
   Genes: WP_087368793.1 or WP_087385576.1

52. 2'-Deoxyadenosine 5'-monophosphate phosphohydrolase, EC 3.1.3.5
   H2O + dAMP => Phosphate + Deoxyadenosine  (cytosol)
   Genes: WP_087385409.1

53. GTP diphosphohydrolase (diphosphate-forming), EC 3.6.1.19, 3.6.1.8
   H2O + GTP => PPi + 2 H+ + GMP  (cytosol)
   Genes: WP_087384450.1

54. 2'-Deoxyguanosine 5'-diphosphate:oxidized-thioredoxin 2'-oxidoreductase, EC 1.17.4.1
   GDP + trdrd => H2O + dGDP + trdox  (cytosol)
   Genes: WP_087249614.1

55. ATP diphosphohydrolase (diphosphate-forming), EC 3.6.1.8
   H2O + ATP => PPi + AMP + 2 H+  (cytosol)
   Genes: WP_087384450.1

56. 2'-Deoxyinosine-5'-triphosphate pyrophosphohydrolase, EC 3.6.1.-, 3.6.1.19
   dITP + H2O => dIMP + PPi + 2 H+  (cytosol)
   Genes: WP_087364170.1

57. 2'-Deoxyadenosine 5'-triphosphate:oxydized-thioredoxin 2'-oxidoreductase, EC 1.17.4.2
   ATP + trdrd => H2O + dATP + trdox  (cytosol)
   Genes: WP_087248276.1

58. rxn04457
   5-Hydroxy-2-oxo-4-ureido-2,5-dihydro-1H-imidazole-5-carboxylate => (R)-Allantoin + CO2  (cytosol)

59. ATP:GDP phosphotransferase, EC 2.7.4.6
   ATP + GDP => ADP + GTP  (cytosol)